ROS Detoxification in Homo sapiens
Subsystem of recon (ImNotaGit/MTA), a genome-scale metabolic model of Homo sapiens. It holds 6 reactions and 4 genes.

1. superoxide dismutase, extracellular, EC 1.15.1.1
   2 H+ + 2 Superoxide anion -> Hydrogen peroxide + O2  (extracellular space)
   Genes: SOD3

2. superoxide dismutase, nuclear, EC 1.15.1.1
   2 H+ + 2 Superoxide anion -> Hydrogen peroxide + O2  (nucleus)
   Genes: SOD1

3. catalase, EC 1.11.1.21, 1.11.1.6
   2 Hydrogen peroxide -> 2 H2O + O2  (mitochondrion)
   Genes: CAT

4. superoxide dismutase, peroxisome, EC 1.15.1.1
   2 H+ + 2 Superoxide anion -> Hydrogen peroxide + O2  (peroxisome)
   Genes: SOD1

5. superoxide dismutase, EC 1.15.1.1
   2 H+ + 2 Superoxide anion -> Hydrogen peroxide + O2  (cytosol)
   Genes: SOD1

6. superoxide dismutase, EC 1.15.1.1
   2 H+ + 2 Superoxide anion -> Hydrogen peroxide + O2  (mitochondrion)
   Genes: SOD2

Genes: SOD3, SOD1, CAT, SOD2